AGORA 1.03 Nevskia ramosa DSM 11499: Sulfur metabolism
Organism: Nevskia ramosa DSM 11499
3 reactions and 5 genes.

- 2 Reduced glutathione + thiosulfate(2-) <=> Oxidized glutathione + Hydrogen sulfide + Sulfite in the cytosol. Thiosulfate thiol sulfurtransferase, encoded by g.207204.CDS.3315 or g.207204.CDS.3098 or g.207204.CDS.619.
- Water + Phosphoadenosine phosphosulfate + Reduced thioredoxin => AMP + 2 proton + hydrogenphosphate + Sulfite + Oxidized thioredoxin in the cytosol. AMP,sulfite:thioredoxin-disulfide oxidoreductase(adenosine-5-phosphosulfate-forming), encoded by g.207204.CDS.2565 and g.207204.CDS.2565.
- proton + Nicotinamide adenine dinucleotide phosphate - reduced + Oxidized thioredoxin <=> Nicotinamide adenine dinucleotide phosphate + Reduced thioredoxin in the cytosol. Thioredoxin reductase (EC 1.8.1.9), encoded by g.207204.CDS.127.